Aminoacyl-tRNA biosynthesis in Yersinia pestis (strain D182038)
Subsystem of Path2Models BMID000000141263, a genome-scale metabolic model of Yersinia pestis (strain D182038). It holds 25 reactions and 26 genes.
The model assigns no subsystems; reactions are grouped by the KEGG pathway of their KEGG reaction, so a group may be only a fragment of its pathway. Arrows are two-way because the pipeline did not curate directions.

1. selenophosphate:L-seryl-tRNASec selenium transferase (MNXR55909_i), EC 2.9.1.1
   H(+) + phosphate + L-selenocysteinyl-tRNA(Sec) <-> selenophosphate + L-seryl-tRNA(Sec)  (intracellular)
   Genes: YPD8_3574
   KEGG R08219

2. L-serine:tRNASec ligase (AMP-forming) (MNXR60695_i), EC 6.1.1.11
   H(+) + ATP + L-serine + tRNA(Sec) <-> diphosphate(3-) + AMP + L-seryl-tRNA(Sec)  (intracellular)
   Genes: YPD8_0923
   KEGG R08218

3. L-glutamate:tRNA(Glu) ligase (AMP-forming) (MNXR48752_i), EC 6.1.1.17, 6.1.1.24
   ATP + L-glutamate + tRNA(Glu) <-> diphosphate(3-) + AMP + L-glutamyl-tRNA(Glu)  (intracellular)
   Genes: YPD8_2609
   KEGG R05578

4. Glu-tRNA(Gln):L-glutamine amido-ligase(ADP-forming) (MNXR59559_i), EC 6.3.5.7
   H2O + ATP + L-glutamine zwitterion + L-glutamyl-tRNA(Glu) <-> 2 H(+) + ADP + L-glutamate + Gln-tRNA(Gln) + phosphate  (intracellular)
   Genes: YPD8_2847
   KEGG R03905

5. L-Glutamine:tRNA(Gln) ligase (AMP-forming) (MNXR35885_i), EC 6.1.1.18
   H(+) + diphosphate(3-) + AMP + Gln-tRNA(Gln) <-> ATP + L-glutamine zwitterion + tRNA(Gln)  (intracellular)
   Genes: YPD8_2301
   KEGG R03652

6. Asp-tRNA(Asn):L-glutamine amido-ligase (ADP-forming) (MNXR36000_i), EC 6.3.5.6
   H2O + ATP + L-glutamine zwitterion + L-aspartyl-tRNA(Asn) <-> 2 H(+) + ADP + L-glutamate + Asn-tRNA(Asn) + phosphate  (intracellular)
   Genes: YPD8_2847
   KEGG R04212

7. L-Asparagine:tRNA(Asn) ligase (AMP-forming) (MNXR48605_i), EC 6.1.1.22
   H(+) + diphosphate(3-) + AMP + Asn-tRNA(Asn) <-> L-asparagine zwitterion + ATP + tRNA(Asn)  (intracellular)
   Genes: YPD8_0893
   KEGG R03648

8. L-Isoleucine:tRNA(Ile) ligase (AMP-forming) (MNXR48610_i), EC 6.1.1.5
   H(+) + diphosphate(3-) + AMP + L-isoleucyl-tRNA(Ile) <-> L-isoleucine zwitterion + ATP + tRNA(Ile)  (intracellular)
   Genes: YPD8_0414
   KEGG R03656

9. L-Histidine:tRNA(His) ligase (AMP-forming) (MNXR48609_i), EC 6.1.1.21
   H(+) + diphosphate(3-) + AMP + L-histidyl-tRNA(His) <-> L-histidine zwitterion + ATP + tRNA(His)  (intracellular)
   Genes: YPD8_2430
   KEGG R03655

10. L-Phenylalanine:tRNA(Ala) ligase (AMP-forming) (MNXR48614_i), EC 6.1.1.20
   H(+) + diphosphate(3-) + AMP + L-phenylalanyl-tRNA(Phe) <-> ATP + tRNA(Phe) + L-phenylalanine  (intracellular)
   Genes: YPD8_1521 or YPD8_1522
   KEGG R03660

11. L-Arginine:tRNA(Arg) ligase (AMP-forming) (MNXR48603_i), EC 6.1.1.19
   2 H(+) + diphosphate(3-) + AMP + Arg-tRNA(Arg) <-> ATP + L-argininium(1+) + tRNA(Arg)  (intracellular)
   Genes: YPD8_1744
   KEGG R03646

12. L-Cysteine:tRNA(Cys) ligase (AMP-forming) (MNXR55176_i), EC 6.1.1.16
   H(+) + ATP + L-cysteine zwitterion + tRNA(Cys) <-> diphosphate(3-) + AMP + L-cysteinyl-tRNA(Cys)  (intracellular)
   Genes: YPD8_2687
   KEGG R03650

13. glycine:tRNA(Gly) ligase (AMP-forming) (MNXR48608_i), EC 6.1.1.14
   H(+) + diphosphate(3-) + AMP + glycyl-tRNA(Gly) <-> glycine + ATP + tRNA(Gly)  (intracellular)
   Genes: YPD8_3590 or YPD8_3591
   KEGG R03654

14. L-Aspartate:tRNA(Asp) ligase (AMP-forming) (MNXR55086_i), EC 6.1.1.12, 6.1.1.23
   ATP + L-aspartate(1-) + tRNA(Asp) <-> diphosphate(3-) + AMP + L-aspartyl-tRNA(Asn)  (intracellular)
   Genes: YPD8_1737
   KEGG R05577

15. L-Serine:tRNA(Ser) ligase (AMP-forming) (MNXR48615_i), EC 6.1.1.11
   H(+) + diphosphate(3-) + AMP + L-seryl-tRNA(Ser) <-> ATP + L-serine + tRNA(Ser)  (intracellular)
   Genes: YPD8_0923
   KEGG R03662

16. L-Methionine:tRNAMet ligase (AMP-forming) (MNXR48613_i), EC 6.1.1.10
   H(+) + diphosphate(3-) + AMP + Met-tRNA(Met) <-> ATP + L-methionine zwitterion + tRNA(Met)  (intracellular)
   Genes: YPD8_1595
   KEGG R03659

17. L-Valine:tRNAVal ligase (AMP-forming) (MNXR50045_i), EC 6.1.1.9
   H(+) + diphosphate(3-) + AMP + L-valyl-tRNA(Val) <-> L-valine zwitterion + ATP + tRNA(Val)  (intracellular)
   Genes: YPD8_3025
   KEGG R03665

18. L-Alanine:tRNA(Ala) ligase (AMP-forming) (MNXR39686_i), EC 6.1.1.7
   H(+) + diphosphate(3-) + AMP + Ala-tRNA(Ala) <-> ATP + L-alanine zwitterion + tRNA(Ala)  (intracellular)
   Genes: YPD8_2891
   KEGG R03038

19. L-Lysine:tRNALys ligase (AMP-forming) (MNXR55679_i), EC 6.1.1.6
   H(+) + ATP + L-lysinium(1+) + MNXM95609 <-> diphosphate(3-) + AMP + L-lysyl-tRNA(Lys)  (intracellular)
   Genes: YPD8_0315 or YPD8_0787
   KEGG R03658

20. L-Leucine:tRNA(Leu) ligase (AMP-forming) (MNXR48611_i), EC 6.1.1.4
   H(+) + diphosphate(3-) + AMP + Leu-tRNA(Leu) <-> L-leucine zwitterion + ATP + tRNA(Leu)  (intracellular)
   Genes: YPD8_2282
   KEGG R03657

21. L-Threonine:tRNA(Thr) ligase (AMP-forming) (MNXR48616_i), EC 6.1.1.3
   H(+) + diphosphate(3-) + AMP + L-threonyl-tRNA(Thr) <-> L-threonine zwitterion + ATP + tRNA(Thr)  (intracellular)
   Genes: YPD8_1525
   KEGG R03663

22. L-Tryptophan -tRNA(Trp) ligase (AMP-forming) (MNXR48617_i), EC 6.1.1.2
   H(+) + diphosphate(3-) + AMP + L-tryptophyl-tRNA(Trp) <-> ATP + tRNA(Trp) + L-tryptophan zwitterion  (intracellular)
   Genes: YPD8_0144
   KEGG R03664

23. L-Tyrosine:tRNA(Tyr) ligase (AMP-forming) (MNXR39679_i), EC 6.1.1.1
   H(+) + diphosphate(3-) + AMP + L-tyrosyl-tRNA(Tyr) <-> ATP + L-tyrosine zwitterion + tRNA(Tyr)  (intracellular)
   Genes: YPD8_1465
   KEGG R02918

24. L-proline:tRNA(Pro) ligase (AMP-forming) (MNXR39691_i), EC 6.1.1.15
   H(+) + diphosphate(3-) + AMP + L-prolyl-tRNA(Pro) <-> L-proline + ATP + tRNA(Pro)  (intracellular)
   Genes: YPD8_1235
   KEGG R03661

25. 10-Formyltetrahydrofolate:L-methionyl-tRNA N-formyltransferase (MNXR55425_i), EC 2.1.2.9
   (6S)-5,6,7,8-tetrahydrofolate + N-formylmethionyl-tRNA(fMet) <-> 10-formyltetrahydrofolate(2-) + Met-tRNA(Met)  (intracellular)
   Genes: YPD8_0212
   KEGG R03940

Genes: YPD8_3574, YPD8_0212, YPD8_2609, YPD8_0414, YPD8_0893, YPD8_2430, YPD8_1521, YPD8_1522, YPD8_1744, YPD8_2301, YPD8_2687, YPD8_3590, YPD8_3591, YPD8_1737, YPD8_0923, YPD8_1595, YPD8_3025, YPD8_2891, YPD8_0315, YPD8_0787, YPD8_2282, YPD8_1525, YPD8_0144, YPD8_1465, YPD8_1235, YPD8_2847